Cardiolipin Biosynthesis CL(16:0/18:0/16:1(9Z)/14:0) (PW323869)

Organism: Mus musculus
Category: Metabolic
Propagated by homology from PW239779

Summary:
Cardiolipin (CL) is an important component of the inner mitochondrial membrane where it constitutes about 20% of the total lipid composition. It is essential for the optimal function of numerous enzymes that are involved in mitochondrial energy metabolism (Wikipedia). Cardiolipin biosynthesis occurs mainly in the mitochondria, but there also exists an alternative synthesis route for CDP-diacylglycerol that takes place in the endoplasmic reticulum. This second route may supplement this pathway. All membrane-localized enzymes are coloured dark green in the image. First, dihydroxyacetone phosphate (or glycerone phosphate) from glycolysis is used by the cytosolic enzyme glycerol-3-phosphate dehydrogenase [NAD(+)] to synthesize sn-glycerol 3-phosphate. Second, the mitochondrial outer membrane enzyme glycerol-3-phosphate acyltransferase esterifies an acyl-group to the sn-1 position of sn-glycerol 3-phosphate to form 1-acyl-sn-glycerol 3-phosphate (lysophosphatidic acid or LPA). Third, the enzyme 1-acyl-sn-glycerol-3-phosphate acyltransferase converts LPA into phosphatidic acid (PA or 1,2-diacyl-sn-glycerol 3-phosphate) by esterifying an acyl-group to the sn-2 position of the glycerol backbone. PA is then transferred to the inner mitochondrial membrane to continue cardiolipin synthesis. Fourth, magnesium-dependent phosphatidate cytidylyltransferase catalyzes the conversion of PA into CDP-diacylglycerol. Fifth, CDP-diacylglycerol--glycerol-3-phosphate 3-phosphatidyltransferase synthesizes phosphatidylglycerophosphate (PGP). Sixth, phosphatidylglycerophosphatase and protein-tyrosine phosphatase dephosphorylates PGP to form phosphatidylglycerol (PG). Last, cardiolipin synthase catalyzes the synthesis of cardiolipin by transferring a phosphatidyl group from a second CDP-diacylglycerol to PG. It requires a divalent metal cation cofactor.

Proteins:
Glycerol-3-phosphate dehydrogenase [NAD(+)], cytoplasmic (Gpd1, P13707); Glycerol-3-phosphate dehydrogenase [NAD(+)], cytoplasmic (Gpd1, Q5DTS5); 1-Acyl-sn-glycerol-3-phosphate acyltransferase epsilon (Agpat5, Q9D1E8); 1-acyl-sn-glycerol-3-phosphate acyltransferase epsilon (Agpat5, Q8CGN6); Phosphatidate cytidylyltransferase 2 (Cds2, Q99L43); Phosphatidate cytidylyltransferase 2 (Cds2, Q6NSU1); CDP-diacylglycerol--glycerol-3-phosphate 3-phosphatidyltransferase, mitochondrial (Pgs1, Q8BHF7); CDP-diacylglycerol--glycerol-3-phosphate 3-phosphatidyltransferase, mitochondrial (Pgs1, Q8R4R7); Phosphatidylglycerophosphatase and protein-tyrosine phosphatase 1 (Ptpmt1, Q66GT5); Phosphatidylglycerophosphatase and protein-tyrosine phosphatase 1 (Ptpmt1, Q9D622); Glycerol-3-phosphate acyltransferase; Cardiolipin synthase

Genes in the diagram:
Gpam, Crls1

Metabolites:
CDP-DG(16:0/18:0); CDP-DG(16:1(9Z)/14:0); Coenzyme A; Cytidine monophosphate; Cytidine triphosphate; Dihydroxyacetone phosphate; Glycerol 3-phosphate; Hydrogen Ion; LysoPA(16:0/0:0); NAD; NADH; PA(16:0/18:0); PG(16:0/16:0); PGP(16:0/18:0); Phosphate; Pyrophosphate; Stearoyl-CoA; Water

Reactions among these elements:
1. Dihydroxyacetone phosphate + NADH => Glycerol 3-phosphate + NAD; catalysed by Glycerol-3-phosphate dehydrogenase [NAD(+)], cytoplasmic (Gpd1)
2. LysoPA(16:0/0:0) + Stearoyl-CoA => PA(16:0/18:0) + Coenzyme A; catalysed by 1-Acyl-sn-glycerol-3-phosphate acyltransferase epsilon (Agpat5)
3. Cytidine triphosphate + PA(16:0/18:0) => Pyrophosphate + CDP-DG(16:0/18:0); catalysed by Phosphatidate cytidylyltransferase 2 (Cds2)
4. CDP-DG(16:0/18:0) + Glycerol 3-phosphate => PGP(16:0/18:0) + Cytidine monophosphate; catalysed by CDP-diacylglycerol--glycerol-3-phosphate 3-phosphatidyltransferase, mitochondrial (Pgs1)